Propanoate metabolism in Limosilactobacillus mucosae
Subsystem of Lactobacillus mucosae strain WCC8 (Tjmoutinho/Lactobacillus), a genome-scale metabolic model of Limosilactobacillus mucosae. It holds 8 reactions and 11 genes.
The model file names no subsystems; reactions are grouped by the subsystem or pathway that their identifiers have in BiGG, VMH, KEGG or MetaCyc, so a group may be only a fragment of its pathway.

- Pyruvate + D-methylmalonyl-CoA ⇌ Oxaloacetate + Propionyl-CoA in the cytosol. (S)-2-Methyl-3-oxopropanoyl-CoA:pyruvate carboxyltransferase (EC 2.1.3.1), encoded by 97478_._20_._peg_._1575.
- Pyruvate + Malonyl-CoA ⇌ Acetyl-CoA + Oxaloacetate in the cytosol. Malonyl-CoA:pyruvate carboxytransferase (EC 2.1.3.1), encoded by 97478_._20_._peg_._1575.
- Phosphate + Propionyl-CoA ⇌ CoA + Propionyl phosphate in the cytosol. propanoyl-CoA:phosphate propanoyltransferase (EC 2.3.1.-, 2.3.1.222, 2.3.1.8), encoded by 97478_._20_._peg_._543.
- ATP + Propionate ⇌ ADP + Propionyl phosphate in the cytosol. ATP:propanoate phosphotransferase (EC 2.7.2.1, 2.7.2.15), encoded by 97478_._20_._peg_._246.
- NADP + CoA + 3-Oxopropanoate ⇌ NADPH + H+ + Malonyl-CoA in the cytosol. 3-oxopropanoate:NADP+ oxidoreductase (CoA-malonylating) (EC 1.2.1.-, 1.2.1.18, 1.2.1.75), encoded by 97478_._20_._peg_._808.
- NADH + H+ + Propanal ⇌ NAD + Optal in the cytosol. Propane-1,3-diol:NAD+ 1-oxidoreductase (EC 1.1.1.1, 1.1.1.202), encoded by 97478_._20_._peg_._954 or 97478_._20_._peg_._955.
- NAD + 2-Hydroxybutyrate ⇌ NADH + H+ + 2-Oxobutyrate in the cytosol. 2-Hydroxybutyrate:NAD+ oxidoreductase (EC 1.1.1.27), encoded by 97478_._20_._peg_._1084 or 97478_._20_._peg_._1451 or 97478_._20_._peg_._1520 or 97478_._20_._peg_._514 or 97478_._20_._peg_._773.
- CoA + 2-Oxobutyrate → Formate + Propionyl-CoA in the cytosol. propanoyl-CoA:formate C-propanoyltransferase (EC 2.3.1.-, 2.3.1.54), no gene assigned.